1127696.149 (emmamglass/ProbioticsAndWomensHealth): Drug metabolism - cytochrome P450
Organism: Porphyromonas catoniae F0037
3 reactions and 1 gene.
The model file names no subsystems; reactions are grouped by the subsystem or pathway that their identifiers have in BiGG, VMH, KEGG or MetaCyc, so a group may be only a fragment of its pathway.
The model names genes by KEGG entries, such as tmo:TMO_b0416. These are probably homologs, not this organism's own genes.

1. 2-phenyl-1,3-propanediol monocarbamate:NAD+ oxidoreductase (rxn11834_c), EC 1.1.1.1
   2-Phenyl-1,3-propanediol monocarbamate + NAD <=> 3-Carbamoyl-2-phenylpropionaldehyde + NADH + H+  (cytosol)
   Genes: tmo:TMO_b0416

2. 4-hydroxy-5-phenyltetrahydro-1,3-oxazin-2-one:NAD+ oxidoreductase (rxn11838_c), EC 1.1.1.1
   4-Hydroxy-5-phenyltetrahydro-1,3-oxazin-2-one + NAD => 5-Phenyl-1,3-oxazinane-2,4-dione + NADH + H+  (cytosol)
   Genes: tmo:TMO_b0416

3. alcophosphamide:NAD+ oxidoreductase (rxn11809_c), EC 1.1.1.1
   Aldophosphamide + NADH + H+ <=> Alcophosphamide + NAD  (cytosol)
   Genes: tmo:TMO_b0416